One subsystem of Generated by homology with MetaCyc database (JunGeng/Microbiota-D3), a genome-scale metabolic model of Roseburia hominis: 3 reactions and 5 genes.

1. glucosamine 6-phosphate isomerase;glucosamine-6-phosphate deaminase, EC 3.5.99.6
   alpha-D-glucosamine 6-phosphate + H2O ⇌ ammonium + beta-D-fructofuranose 6-phosphate  (system)
   Genes: WP_014079739.1 or WP_014080420.1

2. N,N'-diacetylchitobiose phosphorylase, EC 2.4.1.280
   Chitobiose + phosphate ⇌ N-acetyl-alpha-D-glucosamine 1-phosphate + N-Acetyl-D-glucosamine  (system)
   Genes: WP_014079325.1 or WP_014080429.1

3. N-acetylglucosamine-6-phosphate deacetylase, EC 3.5.1.25
   N-Acetyl-D-glucosamine 6-phosphate + H2O → acetate + D-Glucosamine phosphate  (system)
   Genes: WP_014080419.1

Genes: WP_014079739.1, WP_014080420.1, WP_014079325.1, WP_014080429.1, WP_014080419.1

Subsystem: chitin derivatives degradation